Fatty acid degradation in Yarrowia lipolytica
Subsystem of v4.1.2 (Halion1/dFBA-Y.lipo), a genome-scale metabolic model of Yarrowia lipolytica. It holds 81 reactions and 25 genes.

1. acetyl-CoA C-acyltransferase (palmitoyl-CoA), EC 2.3.1.16
   3-oxooctadecanoyl-CoA + CoA -> acetyl-CoA + palmitoyl-CoA  (peroxisome)
   Genes: YALI0E18568g
   Note: Reaction included due to orthology and bidirectional BLAST with S. cerevisiae gene, added by getModelFromHomology

2. acyl-CoA oxidase (hexadecanoyl-CoA), EC 1.3.3.6
   oxygen + palmitoyl-CoA -> hexadec-2-enoyl-CoA + hydrogen peroxide  (peroxisome)
   Genes: YALI0D24750g

3. fatty-acid--CoA ligase (hexadecanoate), EC 6.2.1.3
   ATP + CoA + palmitate <-> AMP + palmitoyl-CoA + diphosphate  (peroxisome)
   Genes: YALI0E16016g
   Note: Reaction included due to orthology with S. cerevisiae gene

4. acetyl-CoA C-acyltransferase (tetracosanoyl-CoA), EC 2.3.1.16
   3-oxohexacosanoyl-CoA + CoA -> acetyl-CoA + tetracosanoyl-CoA  (peroxisome)
   Genes: YALI0E18568g
   Note: Reaction included due to orthology and bidirectional BLAST with S. cerevisiae gene, added by getModelFromHomology

5. acyl-CoA oxidase (tetracosanoyl-CoA), EC 1.3.3.6
   oxygen + tetracosanoyl-CoA -> hydrogen peroxide + trans-tetracos-2-enoyl-CoA  (peroxisome)
   Genes: YALI0E32835g or YALI0E06567g or YALI0D24750g or YALI0C23859g or YALI0E27654g or YALI0F10857g
   Evidence: PMID 12697341
   Note: POX2, POX4, POX5

6. acetyl-CoA C-acyltransferase (myristoyl-CoA), EC 2.3.1.16
   3-oxopalmitoyl-CoA + CoA -> acetyl-CoA + myristoyl-CoA  (peroxisome)
   Genes: YALI0E18568g
   Note: Reaction included due to orthology and bidirectional BLAST with S. cerevisiae gene, added by getModelFromHomology

7. acyl-CoA oxidase (tetradecanoyl-CoA), EC 1.3.3.6
   myristoyl-CoA + oxygen -> hydrogen peroxide + trans-tetradec-2-enoyl-CoA  (peroxisome)
   Genes: YALI0D24750g

8. fatty-acid--CoA ligase (tetradecanoate), EC 6.2.1.3
   ATP + CoA + myristate <-> AMP + myristoyl-CoA + diphosphate  (peroxisome)
   Genes: YALI0E16016g
   Note: Reaction included due to orthology with S. cerevisiae gene

9. acetyl-CoA C-acetyltransferase, EC 2.3.1.9
   2 acetyl-CoA -> acetoacetyl-CoA + CoA  (cytoplasm)
   Genes: YALI0B08536g or YALI0E11099g

10. acetyl-CoA C-acetyltransferase, EC 2.3.1.9
   2 acetyl-CoA -> acetoacetyl-CoA + CoA  (mitochondrion)
   Genes: YALI0B08536g or YALI0E11099g

11. acetyl-CoA C-acyltransferase (lauroyl-CoA), EC 2.3.1.16
   3-oxotetradecanoyl-CoA + CoA -> acetyl-CoA + lauroyl-CoA  (peroxisome)
   Genes: YALI0E18568g
   Note: Reaction included due to orthology and bidirectional BLAST with S. cerevisiae gene, added by getModelFromHomology

12. acyl-CoA oxidase (dodecanoyl-CoA), EC 1.3.3.6
   lauroyl-CoA + oxygen -> hydrogen peroxide + trans-dodec-2-enoyl-CoA  (peroxisome)
   Genes: YALI0D24750g

13. fatty-acid--CoA ligase (dodecanoate), EC 6.2.1.3
   ATP + CoA + laurate <-> AMP + lauroyl-CoA + diphosphate  (peroxisome)
   Genes: YALI0E16016g
   Note: Reaction included due to orthology with S. cerevisiae gene

14. acetyl-CoA C-acyltransferase (octanoyl-CoA), EC 2.3.1.16
   3-oxodecanoyl-CoA + CoA -> acetyl-CoA + octanoyl-CoA  (peroxisome)
   Genes: YALI0E18568g
   Note: Reaction included due to orthology and bidirectional BLAST with S. cerevisiae gene, added by getModelFromHomology

15. fatty-acid--CoA ligase (octanoate), EC 6.2.1.3
   ATP + CoA + octanoate <-> AMP + octanoyl-CoA + diphosphate  (peroxisome)
   Genes: YALI0E16016g
   Note: Reaction included due to orthology with S. cerevisiae gene

16. acyl-CoA oxidase (octanoyl-CoA), EC 1.3.3.6
   octanoyl-CoA + oxygen -> hydrogen peroxide + trans-oct-2-enoyl-CoA  (peroxisome)
   Genes: YALI0D24750g or YALI0D27654g or YALI0C23859g
   Evidence: PMID 12697341
   Note: POX3, POX4, POX5

17. acetyl-CoA C-acyltransferase (decanoyl-CoA), EC 2.3.1.16
   3-oxolauroyl-CoA + CoA -> acetyl-CoA + decanoyl-CoA  (peroxisome)
   Genes: YALI0E18568g
   Note: Reaction included due to orthology and bidirectional BLAST with S. cerevisiae gene, added by getModelFromHomology

18. acyl-CoA oxidase (decanoyl-CoA), EC 1.3.3.6
   decanoyl-CoA + oxygen -> hydrogen peroxide + trans-dec-2-enoyl-CoA  (peroxisome)
   Genes: YALI0D24750g

19. fatty-acid--CoA ligase (decanoate), EC 6.2.1.3
   ATP + CoA + decanoate <-> AMP + decanoyl-CoA + diphosphate  (peroxisome)
   Genes: YALI0E16016g
   Note: Reaction included due to orthology with S. cerevisiae gene

20. acyl-CoA oxidase (hexacosanoyl-CoA), EC 1.3.3.6
   hexacosanoyl-CoA + oxygen -> hydrogen peroxide + trans-hexacos-2-enoyl-CoA  (peroxisome)
   Genes: YALI0D24750g

21. mitochondrial alcohol dehydrogenase, EC 1.1.1.1
   acetaldehyde + H+ + NADH -> ethanol + NAD  (mitochondrion)
   Genes: YALI0A15147g or YALI0A16379g or YALI0D25630g or YALI0E07766g or YALI0E17787g
   Evidence: PMID 12499363
   Note: Reaction included due to orthology with S. cerevisiae gene, added by getModelFromHomology

22. aldehyde dehydrogenase (2-methylbutanol, NAD), EC 1.1.1.-, 1.1.1.1, 1.1.1.284
   2-methylbutanal + H+ + NADH -> 2-methylbutanol + NAD  (cytoplasm)
   Genes: YALI0A15147g or YALI0A16379g or YALI0D25630g or YALI0E07766g or YALI0E17787g or YALI0F09603g
   Evidence: PMID 12702265
   Note: Reaction included due to orthology with S. cerevisiae gene, added by getModelFromHomology

23. aldehyde dehydrogenase (2-methylbutanol, NAD), EC 1.1.1.1
   2-methylbutanal + H+ + NADH -> 2-methylbutanol + NAD  (mitochondrion)
   Genes: YALI0A15147g or YALI0A16379g or YALI0D25630g or YALI0E07766g or YALI0E17787g
   Evidence: PMID 12499363
   Note: Reaction included due to orthology with S. cerevisiae gene, added by getModelFromHomology

24. aldehyde dehydrogenase (2-phenylethanol, NAD), EC 1.1.1.-, 1.1.1.1, 1.1.1.284
   H+ + NADH + phenylacetaldehyde -> 2-phenylethanol + NAD  (cytoplasm)
   Genes: YALI0A15147g or YALI0A16379g or YALI0D25630g or YALI0E07766g or YALI0E17787g or YALI0F09603g
   Evidence: PMID 12702265
   Note: Reaction included due to orthology with S. cerevisiae gene, added by getModelFromHomology

25. aldehyde dehydrogenase (2-phenylethanol, NAD), EC 1.1.1.1
   H+ + NADH + phenylacetaldehyde -> 2-phenylethanol + NAD  (mitochondrion)
   Genes: YALI0A15147g or YALI0A16379g or YALI0D25630g or YALI0E07766g or YALI0E17787g
   Evidence: PMID 12499363
   Note: Reaction included due to orthology with S. cerevisiae gene, added by getModelFromHomology

26. aldehyde dehydrogenase (acetylaldehyde, NAD), EC 1.2.1.5
   acetaldehyde + H2O + NAD -> acetate + 2 H+ + NADH  (mitochondrion)
   Genes: YALI0C03025g or YALI0D07942g or YALI0E00264g or YALI0F04444g
   Evidence: PMID 15256563
   Note: Reaction included due to orthology with S. cerevisiae gene, added by getModelFromHomology

27. aldehyde dehydrogenase (acetylaldehyde, NADP), EC 1.2.1.5
   acetaldehyde + H2O + NADP(+) -> acetate + 2 H+ + NADPH  (mitochondrion)
   Genes: YALI0C03025g or YALI0D07942g or YALI0E00264g or YALI0F04444g
   Evidence: PMID 15256563
   Note: Reaction included due to orthology with S. cerevisiae gene, added by getModelFromHomology

28. aldehyde dehydrogenase (indole-3-acetaldehyde, NAD), EC 1.2.1.5
   H2O + indol-3-ylacetaldehyde + NAD -> 2 H+ + indole-3-acetate + NADH  (mitochondrion)
   Genes: YALI0C03025g or YALI0D07942g or YALI0E00264g or YALI0F04444g
   Note: Reaction included due to orthology with S. cerevisiae gene, added by getModelFromHomology

29. aldehyde dehydrogenase (indole-3-acetaldehyde, NADP), EC 1.2.1.4
   H2O + indol-3-ylacetaldehyde + NADP(+) -> 2 H+ + indole-3-acetate + NADPH  (cytoplasm)
   Genes: YALI0C03025g or YALI0D07942g or YALI0E00264g or YALI0F04444g
   Note: Reaction included due to orthology with S. cerevisiae gene, added by getModelFromHomology

30. aldehyde dehydrogenase (indole-3-acetaldehyde, NADP), EC 1.2.1.5
   H2O + indol-3-ylacetaldehyde + NADP(+) -> 2 H+ + indole-3-acetate + NADPH  (mitochondrion)
   Genes: YALI0C03025g or YALI0D07942g or YALI0E00264g or YALI0F04444g
   Evidence: PMID 9675847
   Note: Reaction included due to orthology with S. cerevisiae gene, added by getModelFromHomology

31. aldehyde dehydrogenase (isoamyl alcohol, NAD), EC 1.1.1.-, 1.1.1.1, 1.1.1.284
   3-methylbutanal + H+ + NADH -> isoamylol + NAD  (cytoplasm)
   Genes: YALI0A15147g or YALI0A16379g or YALI0D25630g or YALI0E07766g or YALI0E17787g or YALI0F09603g
   Evidence: PMID 12702265
   Note: Reaction included due to orthology with S. cerevisiae gene, added by getModelFromHomology

32. aldehyde dehydrogenase (isoamyl alcohol, NAD), EC 1.1.1.1
   3-methylbutanal + H+ + NADH -> isoamylol + NAD  (mitochondrion)
   Genes: YALI0A15147g or YALI0A16379g or YALI0D25630g or YALI0E07766g or YALI0E17787g
   Evidence: PMID 12499363
   Note: Reaction included due to orthology with S. cerevisiae gene, added by getModelFromHomology

33. aldehyde dehydrogenase (isobutyl alcohol, NAD), EC 1.1.1.-, 1.1.1.1, 1.1.1.284
   H+ + isobutyraldehyde + NADH -> isobutanol + NAD  (cytoplasm)
   Genes: YALI0A15147g or YALI0A16379g or YALI0D25630g or YALI0E07766g or YALI0E17787g or YALI0F09603g
   Evidence: PMID 12702265
   Note: Reaction included due to orthology with S. cerevisiae gene, added by getModelFromHomology

34. aldehyde dehydrogenase (isobutyl alcohol, NAD), EC 1.1.1.1
   H+ + isobutyraldehyde + NADH -> isobutanol + NAD  (mitochondrion)
   Genes: YALI0A15147g or YALI0A16379g or YALI0D25630g or YALI0E07766g or YALI0E17787g
   Evidence: PMID 12499363
   Note: Reaction included due to orthology with S. cerevisiae gene, added by getModelFromHomology

35. aldehyde dehydrogenase (tryptophol, NAD), EC 1.1.1.-, 1.1.1.1, 1.1.1.284
   H+ + indol-3-ylacetaldehyde + NADH -> NAD + tryptophol  (cytoplasm)
   Genes: YALI0A15147g or YALI0A16379g or YALI0D25630g or YALI0E07766g or YALI0E17787g or YALI0F09603g
   Evidence: PMID 12702265
   Note: Reaction included due to orthology with S. cerevisiae gene, added by getModelFromHomology

36. aldehyde dehydrogenase (tryptophol, NAD), EC 1.1.1.1
   H+ + indol-3-ylacetaldehyde + NADH -> NAD + tryptophol  (mitochondrion)
   Genes: YALI0A15147g or YALI0A16379g or YALI0D25630g or YALI0E07766g or YALI0E17787g
   Evidence: PMID 12499363
   Note: Reaction included due to orthology with S. cerevisiae gene, added by getModelFromHomology

37. Aminobutyraldehyde dehydrogenase, EC 1.2.1.5
   4-aminobutanal + H2O + NAD -> gamma-aminobutyrate + 2 H+ + NADH  (mitochondrion)
   Genes: YALI0C03025g or YALI0D07942g or YALI0E00264g or YALI0F04444g

38. formaldehyde dehydrogenase, EC 1.1.1.-, 1.1.1.1, 1.1.1.284
   formaldehyde + glutathione + NAD -> H+ + NADH + S-formylglutathione  (cytoplasm)
   Genes: YALI0F09603g
   Note: Reaction included due to orthology and bidirectional BLAST with S. cerevisiae gene, added by getModelFromHomology

39. fatty-acid--CoA ligase (dodecanoate), ER membrane, EC 6.2.1.3
   CoA + ATP + laurate <-> lauroyl-CoA + AMP + diphosphate  (endoplasmic reticulum membrane)
   Genes: YALI0D17864g
   Evidence: PMID 22345606
   Note: Reaction included due to orthology and bidirectional BLAST with S. cerevisiae gene, added by getModelFromHomology

40. fatty-acid--CoA ligase (tetradecanoate), ER membrane, EC 6.2.1.3
   CoA + ATP + myristate <-> myristoyl-CoA + AMP + diphosphate  (endoplasmic reticulum membrane)
   Genes: YALI0D17864g
   Evidence: PMID 22345606
   Note: Reaction included due to orthology and bidirectional BLAST with S. cerevisiae gene, added by getModelFromHomology

41. fatty-acid--CoA ligase (hexadecanoate), ER membrane, EC 6.2.1.3
   CoA + ATP + palmitate <-> palmitoyl-CoA + AMP + diphosphate  (endoplasmic reticulum membrane)
   Genes: YALI0D17864g
   Evidence: PMID 22345606
   Note: Reaction included due to orthology and bidirectional BLAST with S. cerevisiae gene, added by getModelFromHomology

42. fatty-acid--CoA ligase (hexadecenoate), ER membrane, EC 6.2.1.3
   CoA + ATP + palmitoleate <-> palmitoleoyl-CoA + AMP + diphosphate  (endoplasmic reticulum membrane)
   Genes: YALI0D17864g
   Evidence: PMID 22345606
   Note: Reaction included due to orthology and bidirectional BLAST with S. cerevisiae gene, added by getModelFromHomology

43. fatty-acid--CoA ligase (octadecanoate), ER membrane, EC 6.2.1.3
   CoA + ATP + stearate <-> stearoyl-CoA + AMP + diphosphate  (endoplasmic reticulum membrane)
   Genes: YALI0D17864g
   Evidence: PMID 22345606
   Note: Reaction included due to orthology and bidirectional BLAST with S. cerevisiae gene, added by getModelFromHomology

44. fatty-acid--CoA ligase (octadecenoate), ER membrane, EC 6.2.1.3
   CoA + ATP + oleate <-> oleoyl-CoA + AMP + diphosphate  (endoplasmic reticulum membrane)
   Genes: YALI0D17864g
   Evidence: PMID 22345606
   Note: Reaction included due to orthology and bidirectional BLAST with S. cerevisiae gene, added by getModelFromHomology

45. fatty-acid--CoA ligase (dodecanoate), lipid particle, EC 6.2.1.3
   CoA + ATP + laurate <-> diphosphate + AMP + lauroyl-CoA  (lipid particle)
   Genes: YALI0D17864g
   Evidence: PMID 22345606
   Note: Reaction included due to orthology and bidirectional BLAST with S. cerevisiae gene, added by getModelFromHomology

46. fatty-acid--CoA ligase (tetradecanoate), lipid particle, EC 6.2.1.3
   CoA + ATP + myristate <-> diphosphate + AMP + myristoyl-CoA  (lipid particle)
   Genes: YALI0D17864g
   Evidence: PMID 22345606
   Note: Reaction included due to orthology and bidirectional BLAST with S. cerevisiae gene, added by getModelFromHomology

47. fatty-acid--CoA ligase (hexadecanoate), lipid particle, EC 6.2.1.3
   CoA + ATP + palmitate <-> diphosphate + AMP + palmitoyl-CoA  (lipid particle)
   Genes: YALI0D17864g
   Evidence: PMID 22345606
   Note: Reaction included due to orthology and bidirectional BLAST with S. cerevisiae gene, added by getModelFromHomology

48. fatty-acid--CoA ligase (hexadecenoate), lipid particle, EC 6.2.1.3
   CoA + ATP + palmitoleate <-> diphosphate + AMP + palmitoleoyl-CoA  (lipid particle)
   Genes: YALI0D17864g
   Evidence: PMID 22345606
   Note: Reaction included due to orthology and bidirectional BLAST with S. cerevisiae gene, added by getModelFromHomology

49. fatty-acid--CoA ligase (octadecanoate), lipid particle, EC 6.2.1.3
   CoA + ATP + stearate <-> diphosphate + AMP + stearoyl-CoA  (lipid particle)
   Genes: YALI0D17864g
   Evidence: PMID 22345606
   Note: Reaction included due to orthology and bidirectional BLAST with S. cerevisiae gene, added by getModelFromHomology

50. fatty-acid--CoA ligase (octadecenoate), lipid particle, EC 6.2.1.3
   CoA + ATP + oleate <-> diphosphate + AMP + oleoyl-CoA  (lipid particle)
   Genes: YALI0D17864g
   Evidence: PMID 22345606
   Note: Reaction included due to orthology and bidirectional BLAST with S. cerevisiae gene, added by getModelFromHomology

51. fatty-acid--CoA ligase (arachidate), cell envelope, EC 6.2.1.3
   ATP + CoA + arachidate <-> AMP + diphosphate + icosanoyl-CoA  (cell envelope)
   Genes: YALI0D17864g
   Evidence: PMID 22345606
   Note: Reaction included due to orthology and bidirectional BLAST with S. cerevisiae gene, added by getModelFromHomology

52. fatty-acid--CoA ligase (behenate), cell envelope, EC 6.2.1.3
   ATP + CoA + behenate <-> AMP + diphosphate + docosanoyl-CoA  (cell envelope)
   Genes: YALI0D17864g
   Evidence: PMID 22345606
   Note: Reaction included due to orthology and bidirectional BLAST with S. cerevisiae gene, added by getModelFromHomology

53. fatty-acid--CoA ligase (lignoceric acid), cell envelope, EC 6.2.1.3
   ATP + CoA + lignoceric acid <-> AMP + diphosphate + tetracosanoyl-CoA  (cell envelope)
   Genes: YALI0D17864g
   Evidence: PMID 22345606
   Note: Reaction included due to orthology and bidirectional BLAST with S. cerevisiae gene, added by getModelFromHomology

54. fatty-acid--CoA ligase (cerotic acid), cell envelope, EC 6.2.1.3
   ATP + CoA + cerotic acid <-> AMP + diphosphate + hexacosanoyl-CoA  (cell envelope)
   Genes: YALI0D17864g
   Evidence: PMID 22345606
   Note: Reaction included due to orthology and bidirectional BLAST with S. cerevisiae gene, added by getModelFromHomology

55. acyl-CoA oxidase (palmitoleoyl-CoA), EC 1.3.3.6
   oxygen + palmitoleoyl-CoA -> hydrogen peroxide + trans-2,cis-9-hexadecadienoyl-CoA  (peroxisome)
   Genes: YALI0E32835g or YALI0E06567g or YALI0D24750g or YALI0C23859g or YALI0E27654g or YALI0F10857g
   Evidence: PMID 12697341
   Note: POX2, POX4, POX5

56. acyl-CoA oxidase (oleoyl-CoA), EC 1.3.3.6
   oleoyl-CoA + oxygen -> hydrogen peroxide + trans-2,cis-9-octadecadienoyl-CoA  (peroxisome)
   Genes: YALI0E32835g or YALI0E06567g or YALI0D24750g or YALI0C23859g or YALI0E27654g or YALI0F10857g
   Evidence: PMID 12697341
   Note: POX2, POX4, POX5

57. acetyl-CoA C-acyltransferase (acetyl-CoA), EC 2.3.1.16
   CoA + acetoacetyl-CoA -> 2 acetyl-CoA  (peroxisome)
   Genes: YALI0E18568g
   Evidence: PMID 12697341
   Note: Reaction included due to orthology and bidirectional BLAST with S. cerevisiae gene, added by getModelFromHomology

58. acetyl-CoA C-acyltransferase (butanoyl-CoA), EC 2.3.1.16
   CoA + 3-oxohexanoyl-CoA -> acetyl-CoA + butanoyl-CoA  (peroxisome)
   Genes: YALI0E18568g
   Evidence: PMID 12697341
   Note: Reaction included due to orthology and bidirectional BLAST with S. cerevisiae gene, added by getModelFromHomology

59. acyl-CoA oxidase (butanoyl-CoA), EC 1.3.3.6
   oxygen + butanoyl-CoA -> hydrogen peroxide + trans-but-2-enoyl-CoA  (peroxisome)
   Genes: YALI0D24750g or YALI0D27654g or YALI0C23859g
   Evidence: PMID 12697341
   Note: POX3, POX4, POX5

60. acetyl-CoA C-acyltransferase (hexanoyl-CoA), EC 2.3.1.16
   CoA + 3-oxooctanoyl-CoA -> acetyl-CoA + hexanoyl-CoA  (peroxisome)
   Genes: YALI0E18568g
   Evidence: PMID 12697341
   Note: Reaction included due to orthology and bidirectional BLAST with S. cerevisiae gene, added by getModelFromHomology

61. acyl-CoA oxidase (hexanoyl-CoA), EC 1.3.3.6
   oxygen + hexanoyl-CoA -> hydrogen peroxide + trans-hex-2-enoyl-CoA  (peroxisome)
   Genes: YALI0D24750g or YALI0D27654g or YALI0C23859g
   Evidence: PMID 12697341
   Note: POX3, POX4, POX5

62. acetyl-CoA C-acyltransferase (stearoyl-CoA), EC 2.3.1.16
   CoA + 3-oxoicosanoyl-CoA -> acetyl-CoA + stearoyl-CoA  (peroxisome)
   Genes: YALI0E18568g
   Evidence: PMID 12697341
   Note: Reaction included due to orthology and bidirectional BLAST with S. cerevisiae gene, added by getModelFromHomology

63. acyl-CoA oxidase (octadecanoyl-CoA), EC 1.3.3.6
   oxygen + stearoyl-CoA -> hydrogen peroxide + trans-octadec-2-enoyl-CoA  (peroxisome)
   Genes: YALI0D24750g

64. acetyl-CoA C-acyltransferase (icosanoyl-CoA), EC 2.3.1.16
   CoA + 3-oxodocosanoyl-CoA -> acetyl-CoA + icosanoyl-CoA  (peroxisome)
   Genes: YALI0E18568g
   Evidence: PMID 12697341
   Note: Reaction included due to orthology and bidirectional BLAST with S. cerevisiae gene, added by getModelFromHomology

65. acyl-CoA oxidase (icosanoyl-CoA), EC 1.3.3.6
   oxygen + icosanoyl-CoA -> hydrogen peroxide + trans-icos-2-enoyl-CoA  (peroxisome)
   Genes: YALI0E32835g or YALI0E06567g or YALI0D24750g or YALI0C23859g or YALI0E27654g or YALI0F10857g
   Evidence: PMID 12697341
   Note: POX2, POX4, POX5

66. acetyl-CoA C-acyltransferase (docosanoyl-CoA), EC 2.3.1.16
   CoA + 3-oxotetracosanoyl-CoA -> acetyl-CoA + docosanoyl-CoA  (peroxisome)
   Genes: YALI0E18568g
   Evidence: PMID 12697341
   Note: Reaction included due to orthology and bidirectional BLAST with S. cerevisiae gene, added by getModelFromHomology

67. acyl-CoA oxidase (docosanoyl-CoA), EC 1.3.3.6
   oxygen + docosanoyl-CoA -> hydrogen peroxide + trans-docos-2-enoyl-CoA  (peroxisome)
   Genes: YALI0E32835g or YALI0E06567g or YALI0D24750g or YALI0C23859g or YALI0E27654g or YALI0F10857g
   Evidence: PMID 12697341
   Note: POX2, POX4, POX5

68. acetyl-CoA C-acyltransferase (cis-tetradec-7-enoyl-CoA), EC 2.3.1.16
   CoA + 3-oxo-cis-hexadec-9-enoyl-CoA -> acetyl-CoA + cis-tetradec-7-enoyl-CoA  (peroxisome)
   Genes: YALI0E18568g
   Evidence: PMID 12697341
   Note: Reaction included due to orthology and bidirectional BLAST with S. cerevisiae gene, added by getModelFromHomology

69. acyl-CoA oxidase (cis-tetradec-7-enoyl-CoA), EC 1.3.3.6
   oxygen + cis-tetradec-7-enoyl-CoA -> hydrogen peroxide + trans-2,cis-7-tetradecadienoyl-CoA  (peroxisome)
   Genes: YALI0E32835g or YALI0E06567g or YALI0D24750g or YALI0C23859g or YALI0E27654g or YALI0F10857g
   Evidence: PMID 12697341
   Note: POX2, POX4, POX5

70. acetyl-CoA C-acyltransferase (cis-dodec-5-enoyl-CoA), EC 2.3.1.16
   CoA + 3-oxo-cis-tetradec-7-enoyl-CoA -> acetyl-CoA + cis-dodec-5-enoyl-CoA  (peroxisome)
   Genes: YALI0E18568g
   Evidence: PMID 12697341
   Note: Reaction included due to orthology and bidirectional BLAST with S. cerevisiae gene, added by getModelFromHomology

71. acyl-CoA oxidase (cis-dodec-5-enoyl-CoA), EC 1.3.3.6
   oxygen + cis-dodec-5-enoyl-CoA -> hydrogen peroxide + trans-2,cis-5-dodecadienoyl-CoA  (peroxisome)
   Genes: YALI0E32835g or YALI0E06567g or YALI0D24750g or YALI0C23859g or YALI0E27654g or YALI0F10857g
   Evidence: PMID 12697341
   Note: POX2, POX4, POX5

72. acetyl-CoA C-acyltransferase (cis-dec-3-enoyl-CoA), EC 2.3.1.16
   CoA + 3-oxo-cis-dodec-5-enoyl-CoA -> acetyl-CoA + cis-dec-3-enoyl-CoA  (peroxisome)
   Genes: YALI0E18568g
   Evidence: PMID 12697341
   Note: Reaction included due to orthology and bidirectional BLAST with S. cerevisiae gene, added by getModelFromHomology

73. acetyl-CoA C-acyltransferase (cis-hexadec-7-enoyl-CoA), EC 2.3.1.16
   CoA + 3-oxo-cis-octadec-9-enoyl-CoA -> acetyl-CoA + cis-hexadec-7-enoyl-CoA  (peroxisome)
   Genes: YALI0E18568g
   Evidence: PMID 12697341
   Note: Reaction included due to orthology and bidirectional BLAST with S. cerevisiae gene, added by getModelFromHomology

74. acyl-CoA oxidase (cis-hexadec-7-enoyl-CoA), EC 1.3.3.6
   oxygen + cis-hexadec-7-enoyl-CoA -> hydrogen peroxide + trans-2,cis-7-hexadecadienoyl-CoA  (peroxisome)
   Genes: YALI0E32835g or YALI0E06567g or YALI0D24750g or YALI0C23859g or YALI0E27654g or YALI0F10857g
   Evidence: PMID 12697341
   Note: POX2, POX4, POX5

75. acetyl-CoA C-acyltransferase (cis-tetradec-5-enoyl-CoA), EC 2.3.1.16
   CoA + 3-oxo-cis-hexadec-7-enoyl-CoA -> acetyl-CoA + cis-tetradec-5-enoyl-CoA  (peroxisome)
   Genes: YALI0E18568g
   Evidence: PMID 12697341
   Note: Reaction included due to orthology and bidirectional BLAST with S. cerevisiae gene, added by getModelFromHomology

76. acyl-CoA oxidase (cis-tetradec-5-enoyl-CoA), EC 1.3.3.6
   oxygen + cis-tetradec-5-enoyl-CoA -> hydrogen peroxide + trans-2,cis-5-tetradecadienoyl-CoA  (peroxisome)
   Genes: YALI0E32835g or YALI0E06567g or YALI0D24750g or YALI0C23859g or YALI0E27654g or YALI0F10857g
   Evidence: PMID 12697341
   Note: POX2, POX4, POX5

77. acetyl-CoA C-acyltransferase (cis-dodec-3-enoyl-CoA), EC 2.3.1.16
   CoA + 3-oxo-cis-tetradec-5-enoyl-CoA -> acetyl-CoA + cis-dodec-3-enoyl-CoA  (peroxisome)
   Genes: YALI0E18568g
   Evidence: PMID 12697341
   Note: Reaction included due to orthology and bidirectional BLAST with S. cerevisiae gene, added by getModelFromHomology

78. glutaryl-CoA dehydrogenase
   FAD + glutaryl-CoA -> CO2 + FADH2 + crotonoyl-CoA  (mitochondrion)
   Genes: YALI0E33517g and YALI0E16929g and YALI0D20768g
   Note: Manual curation from iYali4

79. alcohol dehydrogenase (ethanol to acetaldehyde), EC 1.1.1.1
   ethanol + NAD -> acetaldehyde + H+ + NADH  (cytoplasm)
   Genes: YALI0A15147g or YALI0A16379g or YALI0D25630g or YALI0E07766g or YALI0E17787g
   Evidence: PMID 12702265
   Note: Reaction included due to orthology with S. cerevisiae gene, added by getModelFromHomology

80. aldehyde dehydrogenase (acetaldehyde, NADP), EC 1.2.1.4
   acetaldehyde + H2O + NADP(+) -> acetate + 2 H+ + NADPH  (cytoplasm)
   Genes: YALI0C03025g or YALI0D07942g or YALI0E00264g or YALI0F04444g
   Evidence: PMID 15256563
   Note: Reaction included due to orthology with S. cerevisiae gene, added by getModelFromHomology

81. alcohol dehydrogenase, (acetaldehyde to ethanol), EC 1.1.1.1
   acetaldehyde + H+ + NADH -> ethanol + NAD  (cytoplasm)
   Genes: YALI0A15147g or YALI0A16379g or YALI0D25630g or YALI0E07766g or YALI0E17787g
   Evidence: PMID 12499363

Genes: YALI0E18568g, YALI0B08536g, YALI0E11099g, YALI0D24750g, YALI0A15147g, YALI0A16379g, YALI0D25630g, YALI0E07766g, YALI0E17787g, YALI0F09603g, YALI0C03025g, YALI0D07942g, YALI0E00264g, YALI0F04444g, YALI0E16016g, YALI0D17864g, YALI0D27654g, YALI0C23859g, YALI0E32835g, YALI0E06567g, YALI0E27654g, YALI0F10857g, YALI0E33517g, YALI0E16929g, YALI0D20768g